Cardiolipin Biosynthesis CL(18:0/20:3(11Z,14Z,17Z)/14:0/20:2(11Z,14Z)) (SMP0213184)

Organism: Homo sapiens
Category: Metabolite Pathway / Metabolic

Reactions among these elements
1. Dihydroxyacetone phosphate + NADH => Glycerol 3-phosphate + NAD; enzyme: Glycerol-3-phosphate dehydrogenase [NAD(+)], cytoplasmic (GPD1)

Proteins
Glycerol-3-phosphate dehydrogenase [NAD(+)], cytoplasmic (GPD1, P21695); 1-Acyl-sn-glycerol-3-phosphate acyltransferase epsilon (AGPAT5, Q9NUQ2); Phosphatidate cytidylyltransferase 2 (CDS2, O95674); CDP-diacylglycerol--glycerol-3-phosphate 3-phosphatidyltransferase, mitochondrial (PGS1, Q32NB8); Phosphatidylglycerophosphatase and protein-tyrosine phosphatase 1 (PTPMT1, Q8WUK0); Cardiolipin synthase (CRLS1, Q9UJA2); Glycerol-3-phosphate acyltransferase

Genes in the diagram
GPAM

Metabolites
Coenzyme A; Cytidine monophosphate; Cytidine triphosphate; Dihydroxyacetone phosphate; Eicosatrienoyl-CoA; Glycerol 3-phosphate; Heptadecanoyl-CoA; Hydrogen Ion; LysoPA(18:0/0:0); NAD; NADH; PG(16:0/16:0); Phosphate; Pyrophosphate; Water

Description
Cardiolipin (CL) is an important component of the inner mitochondrial membrane where it constitutes about 20% of the total lipid composition. It is essential for the optimal function of numerous enzymes that are involved in mitochondrial energy metabolism (Wikipedia). Cardiolipin biosynthesis occurs mainly in the mitochondria, but there also exists an alternative synthesis route for CDP-diacylglycerol that takes place in the endoplasmic reticulum. This second route may supplement this pathway. All membrane-localized enzymes are coloured dark green in the image. First, dihydroxyacetone phosphate (or glycerone phosphate) from glycolysis is used by the cytosolic enzyme glycerol-3-phosphate dehydrogenase [NAD(+)] to synthesize sn-glycerol 3-phosphate. Second, the mitochondrial outer membrane enzyme glycerol-3-phosphate acyltransferase esterifies an acyl-group to the sn-1 position of sn-glycerol 3-phosphate to form 1-acyl-sn-glycerol 3-phosphate (lysophosphatidic acid or LPA). Third, the enzyme 1-acyl-sn-glycerol-3-phosphate acyltransferase converts LPA into phosphatidic acid (PA or 1,2-diacyl-sn-glycerol 3-phosphate) by esterifying an acyl-group to the sn-2 position of the glycerol backbone. PA is then transferred to the inner mitochondrial membrane to continue cardiolipin synthesis. Fourth, magnesium-dependent phosphatidate cytidylyltransferase catalyzes the conversion of PA into CDP-diacylglycerol. Fifth, CDP-diacylglycerol--glycerol-3-phosphate 3-phosphatidyltransferase synthesizes phosphatidylglycerophosphate (PGP). Sixth, phosphatidylglycerophosphatase and protein-tyrosine phosphatase dephosphorylates PGP to form phosphatidylglycerol (PG). Last, cardiolipin synthase catalyzes the synthesis of cardiolipin by transferring a phosphatidyl group from a second CDP-diacylglycerol to PG. It requires a divalent metal cation cofactor.

References
PMID 16678169, PMID 21173190, PMID 22409430, PMID 18238778, PMID 16460752, PMID 24549054, PMID 7772607, PMID 14702039, PMID 17974005